Nucleotide Salvage Pathway in Escherichia coli (genome 562.33453)
Subsystem of BiGGr 562_33453, a genome-scale metabolic model of Escherichia coli (genome 562.33453). It holds 128 reactions and 81 genes.
The model file names no subsystems; reactions are grouped by the subsystem or pathway that their identifiers have in BiGG, VMH, KEGG or MetaCyc, so a group may be only a fragment of its pathway.

reaction | equation | compartment | EC | gene rule | PMID
AP5AH: Ap5A hydrolase | P(1),P(5)-bis(5'-adenosyl) pentaphosphate(5-) + H2O -> ADP(3-) + ATP(4-) + 2 hydron | cytosol | 3.6.1.61 | JLAILGFM_03808 | -
NDPK5: nucleoside-diphosphate kinase (ATP:dGDP) | ATP(4-) + dGDP(3-) <-> ADP(3-) + dGTP(4-) | cytosol | 2.7.4.6 | JLAILGFM_03359 or JLAILGFM_01263 | -
NDPK6: nucleoside-diphosphate kinase (ATP:dUDP) | ATP(4-) + dUDP(3-) <-> ADP(3-) + dUTP(4-) | cytosol | 2.7.4.6 | JLAILGFM_03359 or JLAILGFM_01263 | -
NDPK8: nucleoside-diphosphate kinase (ATP:dADP) | ATP(4-) + dADP(3-) <-> ADP(3-) + dATP(4-) | cytosol | 2.7.4.6 | JLAILGFM_03359 or JLAILGFM_01263 | -
ADK4: adentylate kinase (ITP) | adenosine 5'-monophosphate(2-) + ITP(4-) <-> ADP(3-) + IDP(3-) | cytosol | - | JLAILGFM_03359 | -
UMPK: UMP kinase | ATP(4-) + uridine 5'-monophosphate(2-) <-> ADP(3-) + UDP(3-) | cytosol | 2.7.4.14, 2.7.4.22, 2.7.4.4 | JLAILGFM_02966 or JLAILGFM_03687 | -
NDPK7: nucleoside-diphosphate kinase (ATP:dCDP) | ATP(4-) + dCDP(3-) <-> ADP(3-) + dCTP(4-) | cytosol | 2.7.4.6 | JLAILGFM_03359 or JLAILGFM_01263 | -
ADK1: adenylate kinase | adenosine 5'-monophosphate(2-) + ATP(4-) <-> 2 ADP(3-) | cytosol | 2.7.4.3 | JLAILGFM_03359 | -
NDPK2: nucleoside-diphosphate kinase (ATP:UDP) | ATP(4-) + UDP(3-) <-> ADP(3-) + UTP(4-) | cytosol | 2.7.4.6 | JLAILGFM_03359 or JLAILGFM_01263 | -
NDPK3: nucleoside-diphosphate kinase (ATP:CDP) | ATP(4-) + CDP(3-) <-> ADP(3-) + CTP(4-) | cytosol | 2.7.4.6 | JLAILGFM_01263 or JLAILGFM_03359 | -
NDPK4: nucleoside-diphosphate kinase (ATP:dTDP) | ATP(4-) + dTDP(3-) <-> ADP(3-) + dTTP(4-) | cytosol | 2.7.4.6 | JLAILGFM_03359 or JLAILGFM_01263 | -
DGK1: deoxyguanylate kinase (dGMP:ATP) | ATP(4-) + 2'-deoxyguanosine 5'-monophosphate(2-) <-> ADP(3-) + dGDP(3-) | cytosol | 2.7.4.12, 2.7.4.13, 2.7.4.8 | JLAILGFM_00059 | -
DTMPK: dTMP kinase | ATP(4-) + dTMP(2-) <-> ADP(3-) + dTDP(3-) | cytosol | 2.7.4.12, 2.7.4.13, 2.7.4.9 | JLAILGFM_02803 | -
NDPK1: nucleoside-diphosphate kinase (ATP:GDP) | ATP(4-) + GDP(3-) <-> ADP(3-) + GTP(4-) | cytosol | 2.7.4.6 | JLAILGFM_03359 or JLAILGFM_01263 | -
ADK3: adentylate kinase (GTP) | adenosine 5'-monophosphate(2-) + GTP(4-) <-> ADP(3-) + GDP(3-) | cytosol | 2.7.4.10, 2.7.4.4 | JLAILGFM_03359 | -
CYTK1: cytidylate kinase (CMP) | ATP(4-) + cytidine 5'-monophosphate(2-) <-> ADP(3-) + CDP(3-) | cytosol | 2.7.4.14, 2.7.4.25 | JLAILGFM_02966 | -
CYTK2: cytidylate kinase (dCMP) | ATP(4-) + 2'-deoxycytosine 5'-monophosphate(2-) <-> ADP(3-) + dCDP(3-) | cytosol | 2.7.4.13, 2.7.4.14, 2.7.4.25 | JLAILGFM_02966 | -
GK1: guanylate kinase (GMP:ATP) | ATP(4-) + guanosine 5'-monophosphate(2-) <-> ADP(3-) + GDP(3-) | cytosol | 2.7.4.8 | JLAILGFM_00059 | -
DADK: deoxyadenylate kinase | ATP(4-) + 2'-deoxyadenosine 5'-monophosphate(2-) <-> ADP(3-) + dADP(3-) | cytosol | 2.7.4.11, 2.7.4.13, 2.7.4.3 | JLAILGFM_03359 | -
NDP3: nucleoside-diphosphatase (GDP) | GDP(3-) + H2O -> guanosine 5'-monophosphate(2-) + hydron + phosphate | cytosol | 3.6.1.42, 3.6.1.5, 3.6.1.6 | JLAILGFM_02705 or JLAILGFM_00090 | -
NTD9: 5'-nucleotidase (GMP) | guanosine 5'-monophosphate(2-) + H2O -> guanosine + phosphate | cytosol | 3.1.3.5 | JLAILGFM_01058 or JLAILGFM_00326 or JLAILGFM_03193 | -
PUNP3: purine-nucleoside phosphorylase (Guanosine) | guanosine + phosphate <-> guanine + alpha-D-ribose 1-phosphate(2-) | cytosol | 2.4.2.1, 2.4.2.15 | JLAILGFM_01410 or JLAILGFM_03876 | -
GUAPRT: guanine phosphoribosyltransferase | guanine + 5-O-phosphonato-alpha-D-ribofuranosyl diphosphate(5-) -> guanosine 5'-monophosphate(2-) + diphosphate(3-) | cytosol | 2.4.2.22, 2.4.2.7, 2.4.2.8 | JLAILGFM_03732 or JLAILGFM_03546 | -
NNATr: nicotinate-nucleotide adenylyltransferase | ATP(4-) + hydron + nicotinate D-ribonucleotide(2-) <-> deamido-NAD(2-) + diphosphate(3-) | cytosol | 2.7.7.1, 2.7.7.18 | JLAILGFM_03218 | -
PUNP4: purine-nucleoside phosphorylase (Deoxyguanosine) | 2'-deoxyguanosine + phosphate <-> 2-deoxy-alpha-D-ribose 1-phosphate(2-) + guanine | cytosol | 2.4.2.1, 2.4.2.4 | JLAILGFM_01410 or JLAILGFM_03876 | -
TMDPP: thymidine phosphorylase | phosphate + thymidine <-> 2-deoxy-alpha-D-ribose 1-phosphate(2-) + thymine | cytosol | 2.4.2.2, 2.4.2.4 | JLAILGFM_03878 | -
PUNP6: purine-nucleoside phosphorylase (Deoxyinosine) | 2'-deoxyinosine + phosphate <-> 2-deoxy-alpha-D-ribose 1-phosphate(2-) + hypoxanthine | cytosol | 2.4.2.1, 2.4.2.4 | JLAILGFM_03876 or JLAILGFM_01410 | -
HXPRT: hypoxanthine phosphoribosyltransferase (Hypoxanthine) | hypoxanthine + 5-O-phosphonato-alpha-D-ribofuranosyl diphosphate(5-) -> IMP(2-) + diphosphate(3-) | cytosol | 2.4.2.8 | JLAILGFM_03546 or JLAILGFM_03732 | -
NTD11: 5'-nucleotidase (IMP) | H2O + IMP(2-) -> inosine + phosphate | cytosol | 3.1.3.5, 3.1.3.99 | JLAILGFM_01058 or JLAILGFM_00326 | -
PUNP5: purine-nucleoside phosphorylase (Inosine) | inosine + phosphate <-> hypoxanthine + alpha-D-ribose 1-phosphate(2-) | cytosol | 2.4.2.1, 2.4.2.15 | JLAILGFM_01410 or JLAILGFM_03876 | -
HXAND: hypoxanthine dehydrogenase | H2O + hypoxanthine + NAD(1-) -> hydron + NADH(2-) + 7H-xanthine | cytosol | 1.17.1.4 | JLAILGFM_00923 and JLAILGFM_00922 and JLAILGFM_00921 | -
ADA: Adenosine deaminase | adenosine + H2O + hydron -> inosine + ammonium | cytosol | 3.5.4.4 | JLAILGFM_02227 | -
INSK: insosine kinase | ATP(4-) + inosine -> ADP(3-) + hydron + IMP(2-) | cytosol | 2.7.1.73 | JLAILGFM_03356 | -
DADA: Deoxyadenosine deaminase | 2'-deoxyadenosine + H2O + hydron -> 2'-deoxyinosine + ammonium | cytosol | 3.5.4.4 | JLAILGFM_02227 | -
ADD: adenine deaminase | adenine + H2O + hydron -> hypoxanthine + ammonium | cytosol | 3.5.4.2 | JLAILGFM_00032 | -
CYTD: cytidine deaminase | cytidine + H2O + hydron -> ammonium + uridine | cytosol | 3.5.4.5 | JLAILGFM_01658 | -
PYNP2r: pyrimidine-nucleoside phosphorylase (uracil) | phosphate + uridine <-> alpha-D-ribose 1-phosphate(2-) + uracil | cytosol | 2.4.2.2, 2.4.2.3 | JLAILGFM_04561 | -
PUNP1: purine-nucleoside phosphorylase (Adenosine) | adenosine + phosphate <-> adenine + alpha-D-ribose 1-phosphate(2-) | cytosol | 2.4.2.1 | JLAILGFM_03876 | -
ADPT: adenine phosphoribosyltransferase | adenine + 5-O-phosphonato-alpha-D-ribofuranosyl diphosphate(5-) -> adenosine 5'-monophosphate(2-) + diphosphate(3-) | cytosol | 2.4.2.7, 2.4.2.8 | JLAILGFM_03364 | -
NTD7: 5'-nucleotidase (AMP) | adenosine 5'-monophosphate(2-) + H2O -> adenosine + phosphate | cytosol | 3.1.3.5 | JLAILGFM_01058 or JLAILGFM_00326 or JLAILGFM_03193 | -
ADNK1: adenosine kinase | adenosine + ATP(4-) -> ADP(3-) + adenosine 5'-monophosphate(2-) + hydron | cytosol | 2.7.1.20, 2.7.1.74 | JLAILGFM_03359 | -
AMPN: AMP nucleosidase | adenosine 5'-monophosphate(2-) + H2O -> adenine + D-ribofuranose 5-phosphate(2-) | cytosol | 3.2.2.4 | JLAILGFM_01828 | -
DCYTD: deoxycytidine deaminase | 2'-deoxycytidine + H2O + hydron -> 2'-deoxyuridine + ammonium | cytosol | 3.5.4.5 | JLAILGFM_01658 | -
DURIK1: deoxyuridine kinase (ATP:Deoxyuridine) | ATP(4-) + 2'-deoxyuridine -> ADP(3-) + dUMP(2-) + hydron | cytosol | 2.7.1.145, 2.7.1.21 | JLAILGFM_02592 | -
TMDS: thymidylate synthase | dUMP(2-) + (6R)-5,10-methylenetetrahydrofolate(2-) -> dihydrofolate(2-) + dTMP(2-) | cytosol | 2.1.1.45 | JLAILGFM_00945 | -
NTD5: 5'-nucleotidase (dTMP) | dTMP(2-) + H2O -> phosphate + thymidine | cytosol | 3.1.3.35, 3.1.3.5, 3.1.3.89 | JLAILGFM_01058 or JLAILGFM_03887 or JLAILGFM_01510 | -
TMDK1: thymidine kinase (ATP:thymidine) | ATP(4-) + thymidine -> ADP(3-) + dTMP(2-) + hydron | cytosol | 2.7.1.145, 2.7.1.21 | JLAILGFM_02592 | -
DCTPD: dCTP deaminase | dCTP(4-) + H2O + hydron -> dUTP(4-) + ammonium | cytosol | 3.5.4.13 | JLAILGFM_01728 | -
DUTPDP: dUTP diphosphatase | dUTP(4-) + H2O -> dUMP(2-) + hydron + diphosphate(3-) | cytosol | 3.6.1.-, 3.6.1.23, 3.6.1.9 | JLAILGFM_00067 or JLAILGFM_01549 | -
NTD1: 5'-nucleotidase (dUMP) | dUMP(2-) + H2O -> 2'-deoxyuridine + phosphate | cytosol | 3.1.3.5, 3.1.3.89 | JLAILGFM_01058 or JLAILGFM_03887 or JLAILGFM_01510 | -
CSND: Cytosine deaminase | cytosine + H2O + hydron -> ammonium + uracil | cytosol | 3.5.4.1 | JLAILGFM_03479 | -
UPPRT: uracil phosphoribosyltransferase | 5-O-phosphonato-alpha-D-ribofuranosyl diphosphate(5-) + uracil -> diphosphate(3-) + uridine 5'-monophosphate(2-) | cytosol | 2.4.2.9 | JLAILGFM_01340 | -
NTD2: 5'-nucleotidase (UMP) | H2O + uridine 5'-monophosphate(2-) -> phosphate + uridine | cytosol | 3.1.3.5 | JLAILGFM_01058 or JLAILGFM_03887 or JLAILGFM_03193 | -
URIK2: uridine kinase (GTP:Uridine) | GTP(4-) + uridine -> GDP(3-) + hydron + uridine 5'-monophosphate(2-) | cytosol | 2.7.1.48 | JLAILGFM_01727 | -
PYK3: Pyruvate Kinase (Anaerobic, GTP forming) | GDP(3-) + hydron + phosphonatoenolpyruvate -> GTP(4-) + pyruvate | cytosol | 2.7.1.40 | JLAILGFM_02000 | -
NTPTP2: Nucleoside triphosphate tripolyhydrolase | GTP(4-) + H2O -> guanosine + triphosphate(4-) | cytosol | - | JLAILGFM_03697 | -
GSNK: guanosine kinase | ATP(4-) + guanosine -> ADP(3-) + guanosine 5'-monophosphate(2-) + hydron | cytosol | 2.7.1.73 | JLAILGFM_03356 | -
DURADx: dihydrouracil dehydrogenase (NAD) | 5,6-dihydrouracil + NAD(1-) <-> hydron + NADH(2-) + uracil | cytosol | 1.3.1.1 | JLAILGFM_01654 and JLAILGFM_01655 | -
3AMACHYD: 3-aminoacrylate hydrolase | (Z)-3-aminoacrylate + H2O + hydron -> 3-oxopropanoate + ammonium | cytosol | 3.5.1.- | JLAILGFM_02883 | -
MSAR: malonic semialdehyde reductase | hydron + 3-oxopropanoate + NADPH(4-) -> 3-hydroxypropionate + NADP(3-) | cytosol | 1.1.1.-, 1.1.1.298 | JLAILGFM_02884 or JLAILGFM_02276 | -
PYK4: Pyruvate Kinase (Anaerobic, CTP forming) | CDP(3-) + hydron + phosphonatoenolpyruvate -> CTP(4-) + pyruvate | cytosol | 2.7.1.40 | JLAILGFM_02000 | -
NTPP4: Nucleoside triphosphate pyrophosphorylase (ctp) | CTP(4-) + H2O -> cytidine 5'-monophosphate(2-) + hydron + diphosphate(3-) | cytosol | 3.6.1.65, 3.6.1.8, 3.6.1.9 | JLAILGFM_02092 or JLAILGFM_01021 | -
NTD4: 5'-nucleotidase (CMP) | cytidine 5'-monophosphate(2-) + H2O -> cytidine + phosphate | cytosol | 3.1.3.5, 3.1.3.91 | JLAILGFM_01058 or JLAILGFM_03193 | -
CYTDK1: cytidine kinase (ATP) | ATP(4-) + cytidine -> ADP(3-) + cytidine 5'-monophosphate(2-) + hydron | cytosol | 2.7.1.213, 2.7.1.48 | JLAILGFM_01727 | -
CMPN: CMP nucleosidase | cytidine 5'-monophosphate(2-) + H2O -> cytosine + D-ribofuranose 5-phosphate(2-) | cytosol | 3.2.2.10 | - | -
AP4AS: Ap4A synthetase | 2 ATP(4-) + hydron -> P(1),P(4)-bis(5'-adenosyl) tetraphosphate(4-) + diphosphate(3-) | cytosol | 2.7.7 | JLAILGFM_04222 | -
AP4AH: Ap4A hydrolase | P(1),P(4)-bis(5'-adenosyl) tetraphosphate(4-) + H2O -> 2 ADP(3-) + 2 hydron | cytosol | 3.6.1.41 | JLAILGFM_03808 | -
PYK2: Pyruvate Kinase (Anaerobic, UTP forming) | hydron + phosphonatoenolpyruvate + UDP(3-) -> pyruvate + UTP(4-) | cytosol | 2.7.1.40 | JLAILGFM_02000 | -
NTPP8: Nucleoside triphosphate pyrophosphorylase (utp) | H2O + UTP(4-) -> hydron + diphosphate(3-) + uridine 5'-monophosphate(2-) | cytosol | 3.6.1.8, 3.6.1.9 | JLAILGFM_01021 or JLAILGFM_00480 | -
PYK6: Pyruvate Kinase (Anaerobic, dTTP forming) | dTDP(3-) + hydron + phosphonatoenolpyruvate -> dTTP(4-) + pyruvate | cytosol | - | JLAILGFM_02000 | -
NTPP7: Nucleoside triphosphate pyrophosphorylase (dttp) | dTTP(4-) + H2O -> dTMP(2-) + hydron + diphosphate(3-) | cytosol | 3.6.1.19, 3.6.1.9 | JLAILGFM_01021 or JLAILGFM_01549 or JLAILGFM_00480 | -
PYROX: pyrimidine oxygenase | hydron + NADH(2-) + dioxygen + uracil -> NAD(1-) + ureidoperacrylic acid | cytosol | - | JLAILGFM_02885 and JLAILGFM_02880 | -
XAND: xanthine dehydrogenase | H2O + NAD(1-) + 7H-xanthine -> hydron + NADH(2-) + 7H-purine-2,6,8-triol | cytosol | 1.17.1.4 | JLAILGFM_00923 and JLAILGFM_00922 and JLAILGFM_00921 | -
DATPHs: dATP amine hydrolysis (spontaneous) | dATP(4-) + H2O + hydron -> dITP(4-) + ammonium | cytosol | - | none (spontaneous) | -
NTPP10: Nucleoside triphosphate pyrophosphorylase (ditp) | dITP(4-) + H2O -> 2'-deoxyinosine 5'-phosphate(2-) + hydron + diphosphate(3-) | cytosol | 3.6.1.-, 3.6.1.66 | JLAILGFM_00835 | -
NTD12: 5'-nucleotidase (dIMP) | 2'-deoxyinosine 5'-phosphate(2-) + H2O -> 2'-deoxyinosine + phosphate | cytosol | - | JLAILGFM_01058 or JLAILGFM_01510 or JLAILGFM_00326 | -
ATPHs: ATP amine hydrolysis (spontaneous) | ATP(4-) + H2O + hydron -> ITP(4-) + ammonium | cytosol | 3.5.4.17, 3.5.4.18 | none (spontaneous) | -
NTP10: nucleoside-triphosphatase (ITP) | H2O + ITP(4-) -> hydron + IDP(3-) + phosphate | cytosol | 3.6.1, 3.6.1.5 | JLAILGFM_04122 or JLAILGFM_03864 | -
GTPHs: GTP amine hydrolysis (spontaneous) | GTP(4-) + H2O + hydron -> ammonium + XTP(4-) | cytosol | - | none (spontaneous) | -
NTP12: nucleoside-triphosphatase (XTP) | H2O + XTP(4-) -> hydron + phosphate + XDP(3-) | cytosol | 3.6.1 | JLAILGFM_03864 | -
CBMD: carbamate deaminase | carbamate + 2 hydron -> CO2 + ammonium | cytosol | 3.5.1.110, 4.2.1.104 | none (spontaneous) | -
NTP11: nucleoside-triphosphatase (dITP) | dITP(4-) + H2O -> 2'-deoxyinosine 5'-diphosphate(3-) + hydron + phosphate | cytosol | - | JLAILGFM_03864 | -
POAACR: peroxyaminoacrylate reductase | NADH(2-) + (Z)-3-aminoperacrylic acid -> (Z)-3-aminoacrylate + H2O + NAD(1-) | cytosol | - | JLAILGFM_02882 | -
URACPAH: peroxyureidoacrylate hydrolase | H2O + ureidoperacrylic acid -> carbamate + hydron + (Z)-3-aminoperacrylic acid | cytosol | 3.5.1.110 | JLAILGFM_02881 | -
NTP5: nucleoside-triphosphatase (CTP) | CTP(4-) + H2O -> CDP(3-) + hydron + phosphate | cytosol | 3.6.1.15, 3.6.1.5 | JLAILGFM_04122 | -
CDPPH: nucleoside-diphosphatase (CDP) | CDP(3-) + H2O -> cytidine 5'-monophosphate(2-) + hydron + phosphate | cytosol | 3.6.1.5, 3.6.1.6 | JLAILGFM_00090 | -
NTP3: nucleoside-triphosphatase (GTP) | GTP(4-) + H2O -> GDP(3-) + hydron + phosphate | cytosol | 3.6.1.15, 3.6.1.5, 3.6.5.1 | JLAILGFM_04122 or JLAILGFM_03914 or JLAILGFM_01079 or JLAILGFM_01628 or JLAILGFM_00119 or JLAILGFM_04110 | -
DGUNC: diguanylate cyclase | 2 GTP(4-) -> c-di-GMP(2-) + 2 diphosphate(3-) | cytosol | - | JLAILGFM_02413 or JLAILGFM_02056 or JLAILGFM_02278 or JLAILGFM_02868 or (JLAILGFM_01726 and JLAILGFM_03448 and JLAILGFM_01902) | -
PUNP7: purine-nucleoside phosphorylase (Xanthosine) | phosphate + xanthosine <-> alpha-D-ribose 1-phosphate(2-) + 7H-xanthine | cytosol | 2.4.2.-, 2.4.2.1 | JLAILGFM_01410 | -
XPPT: xanthine phosphoribosyltransferase | 5-O-phosphonato-alpha-D-ribofuranosyl diphosphate(5-) + 7H-xanthine -> diphosphate(3-) + 5'-xanthylate(2-) | cytosol | 2.4.2.22, 2.4.2.8 | JLAILGFM_03546 | -
NTD10: 5'-nucleotidase (XMP) | H2O + 5'-xanthylate(2-) -> phosphate + xanthosine | cytosol | 3.1.3.5 | JLAILGFM_01058 | -
XTSNH: Xanthosine hydrolase | H2O + xanthosine -> D-ribofuranose + 7H-xanthine | cytosol | 3.2.2.1 | JLAILGFM_03829 | -
INSH: Inosine hydrolase | H2O + inosine -> hypoxanthine + D-ribofuranose | cytosol | 3.2.2.1, 3.2.2.2, 3.2.2.8 | JLAILGFM_03829 | -
NTPP3: Nucleoside triphosphate pyrophosphorylase (dctp) | dCTP(4-) + H2O -> 2'-deoxycytosine 5'-monophosphate(2-) + hydron + diphosphate(3-) | cytosol | 3.6.1.12, 3.6.1.65, 3.6.1.9 | JLAILGFM_01549 or JLAILGFM_01021 or JLAILGFM_02092 | -
NTD3: 5'-nucleotidase (dCMP) | 2'-deoxycytosine 5'-monophosphate(2-) + H2O -> 2'-deoxycytidine + phosphate | cytosol | 3.1.3.5, 3.1.3.89 | JLAILGFM_01058 or JLAILGFM_01510 | -
NDP7: nucleoside-diphosphatase (UDP) | H2O + UDP(3-) -> hydron + phosphate + uridine 5'-monophosphate(2-) | cytosol | 3.1.3.2, 3.6.1.5, 3.6.1.6 | JLAILGFM_00090 | -
NTPP5: Nucleoside triphosphate pyrophosphorylase (datp) | dATP(4-) + H2O -> 2'-deoxyadenosine 5'-monophosphate(2-) + hydron + diphosphate(3-) | cytosol | 3.6.1.19, 3.6.1.9 | JLAILGFM_01989 or JLAILGFM_01021 | -
NTD6: 5'-nucleotidase (dAMP) | 2'-deoxyadenosine 5'-monophosphate(2-) + H2O -> 2'-deoxyadenosine + phosphate | cytosol | 3.1.3.5, 3.1.3.89 | JLAILGFM_01058 or JLAILGFM_01510 | -
NTPP1: Nucleoside triphosphate pyrophosphorylase (dgtp) | dGTP(4-) + H2O -> 2'-deoxyguanosine 5'-monophosphate(2-) + hydron + diphosphate(3-) | cytosol | 3.6.1.-, 3.6.1.19, 3.6.1.9 | JLAILGFM_03760 or JLAILGFM_01021 | -
NTD8: 5'-nucleotidase (dGMP) | 2'-deoxyguanosine 5'-monophosphate(2-) + H2O -> 2'-deoxyguanosine + phosphate | cytosol | 3.1.3.5, 3.1.3.89 | JLAILGFM_01058 or JLAILGFM_01510 or JLAILGFM_00326 | -
NTPTP1: Nucleoside triphosphate tripolyhydrolase | dGTP(4-) + H2O -> 2'-deoxyguanosine + triphosphate(4-) | cytosol | 3.1.5.1 | JLAILGFM_03697 | -
NTPP6: Nucleoside triphosphate pyrophosphorylase (atp) | ATP(4-) + H2O -> adenosine 5'-monophosphate(2-) + hydron + diphosphate(3-) | cytosol | 3.6.1.8, 3.6.1.9 | JLAILGFM_01021 or JLAILGFM_02971 | -
ADNCYC: adenylate cyclase | ATP(4-) -> 3',5'-cyclic AMP(1-) + diphosphate(3-) | cytosol | 4.6.1.1 | JLAILGFM_04603 | -
PDE1: 3',5'-cyclic-nucleotide phosphodiesterase | 3',5'-cyclic AMP(1-) + H2O -> adenosine 5'-monophosphate(2-) + hydron | cytosol | 3.1.4.17, 3.1.4.53 | JLAILGFM_02322 or JLAILGFM_00684 | -
GP4GH: Gp4G hydrolase | P(1),P(4)-bis(5'-guanosyl) tetraphosphate(4-) + H2O -> 2 GDP(3-) + 2 hydron | cytosol | - | JLAILGFM_03808 | -
NTP3pp: nucleoside-triphosphatase (GTP) (periplasm) | GTP(4-) + H2O -> GDP(3-) + hydron + phosphate | periplasm | 3.6.1.15, 3.6.1.5, 3.6.5.1 | JLAILGFM_02902 | -
NTD8pp: 5'-nucleotidase (dGMP) | 2'-deoxyguanosine 5'-monophosphate(2-) + H2O -> 2'-deoxyguanosine + phosphate | periplasm | 3.1.3.5, 3.1.3.89 | JLAILGFM_04305 or JLAILGFM_03353 | -
23PDE2pp: 2',3'-cyclic-nucleotide phosphodiesterase (UMP) (periplasm) | 2',3'-cyclic UMP(1-) + H2O -> 3'-UMP(2-) + hydron | periplasm | 3.1.4.16 | JLAILGFM_04065 | -
3NTD2pp: 3'-nucleotidase (UMP) (periplasm) | 3'-UMP(2-) + H2O -> phosphate + uridine | periplasm | 3.1.3.6 | JLAILGFM_04065 or JLAILGFM_03450 | -
23PDE4pp: 2',3'-cyclic-nucleotide phosphodiesterase (CMP) (periplasm) | 2',3'-cyclic CMP(1-) + H2O -> 3'-CMP(2-) + hydron | periplasm | 3.1.4.16 | JLAILGFM_04065 | -
3NTD4pp: 3'-nucleotidase (CMP) (periplasm) | 3'-CMP(2-) + H2O -> cytidine + phosphate | periplasm | 3.1.3.6 | JLAILGFM_04065 or JLAILGFM_03450 or JLAILGFM_03450 | -
23PDE9pp: 2',3'-cyclic-nucleotide phosphodiesterase (GMP) (periplasm) | 2',3'-cyclic GMP(1-) + H2O -> guanosine 3'-monophosphate(2-) + hydron | periplasm | 3.1.4.16 | JLAILGFM_04065 | -
3NTD9pp: 3'-nucleotidase (GMP) (periplasm) | guanosine 3'-monophosphate(2-) + H2O -> guanosine + phosphate | periplasm | 3.1.3.6 | JLAILGFM_04065 or JLAILGFM_03450 | -
NTD10pp: 5'-nucleotidase (XMP) | H2O + 5'-xanthylate(2-) -> phosphate + xanthosine | periplasm | 3.1.3.5 | JLAILGFM_04305 or JLAILGFM_03353 | -
NTD1pp: 5'-nucleotidase (dUMP) | dUMP(2-) + H2O -> 2'-deoxyuridine + phosphate | periplasm | 3.1.3.5, 3.1.3.89 | JLAILGFM_03353 or JLAILGFM_04305 | -
NTD2pp: 5'-nucleotidase (UMP) | H2O + uridine 5'-monophosphate(2-) -> phosphate + uridine | periplasm | 3.1.3.5 | JLAILGFM_04305 or JLAILGFM_03353 or JLAILGFM_03450 | -
NTD3pp: 5'-nucleotidase (dCMP) | 2'-deoxycytosine 5'-monophosphate(2-) + H2O -> 2'-deoxycytidine + phosphate | periplasm | 3.1.3.5, 3.1.3.89 | JLAILGFM_03353 or JLAILGFM_04305 | -
NTD4pp: 5'-nucleotidase (CMP) | cytidine 5'-monophosphate(2-) + H2O -> cytidine + phosphate | periplasm | 3.1.3.5, 3.1.3.91 | JLAILGFM_03353 or JLAILGFM_04305 or JLAILGFM_03450 | -
NTD5pp: 5'-nucleotidase (dTMP) | dTMP(2-) + H2O -> phosphate + thymidine | periplasm | 3.1.3.35, 3.1.3.5, 3.1.3.89 | JLAILGFM_04305 or JLAILGFM_03353 | -
NTD6pp: 5'-nucleotidase (dAMP) | 2'-deoxyadenosine 5'-monophosphate(2-) + H2O -> 2'-deoxyadenosine + phosphate | periplasm | 3.1.3.5, 3.1.3.89 | JLAILGFM_03353 or JLAILGFM_04305 | -
NTD7pp: 5'-nucleotidase (AMP) | adenosine 5'-monophosphate(2-) + H2O -> adenosine + phosphate | periplasm | 3.1.3.5 | JLAILGFM_03353 or JLAILGFM_04305 or JLAILGFM_03450 | -
NTD9pp: 5'-nucleotidase (GMP) | guanosine 5'-monophosphate(2-) + H2O -> guanosine + phosphate | periplasm | 3.1.3.5 | JLAILGFM_03353 or JLAILGFM_04305 or JLAILGFM_03450 | -
NTD12pp: 5'-nucleotidase (dIMP) (periplasm) | 2'-deoxyinosine 5'-phosphate(2-) + H2O -> 2'-deoxyinosine + phosphate | periplasm | - | JLAILGFM_03353 or JLAILGFM_04305 | -
23PDE7pp: 2',3'-cyclic-nucleotide phosphodiesterase (AMP) (periplasm) | 2',3'-cyclic AMP(1-) + H2O -> 3'-AMP(2-) + hydron | periplasm | 3.1.4.16 | JLAILGFM_04065 | -
3NTD7pp: 3'-nucleotidase (AMP) (periplasm) | 3'-AMP(2-) + H2O -> adenosine + phosphate | periplasm | 3.1.3.6 | JLAILGFM_04065 or JLAILGFM_03450 | -
NTD11pp: 5'-nucleotidase (IMP) | H2O + IMP(2-) -> inosine + phosphate | periplasm | 3.1.3.5, 3.1.3.99 | JLAILGFM_03353 or JLAILGFM_04305 | -
PDE4: 3',5'-cyclic-nucleotide phosphodiesterase | 3',5'-cyclic GMP(1-) + H2O -> guanosine 5'-monophosphate(2-) + hydron | cytosol | 3.1.4.17, 3.1.4.35 | JLAILGFM_02322 | -
LDGUNPD: linear diguanylate phosphodiesterase | pGpG(3-) + H2O -> 2 guanosine 5'-monophosphate(2-) + hydron | cytosol | - | JLAILGFM_02465 | -

Genes: JLAILGFM_03546, JLAILGFM_03732, JLAILGFM_03359, JLAILGFM_01263, JLAILGFM_04561, JLAILGFM_02705, JLAILGFM_00090, JLAILGFM_03878, JLAILGFM_03760, JLAILGFM_01021, JLAILGFM_01727, JLAILGFM_03697, JLAILGFM_03876, JLAILGFM_01410, JLAILGFM_00945, JLAILGFM_02592, JLAILGFM_03356, JLAILGFM_01058, JLAILGFM_03887, JLAILGFM_03193, JLAILGFM_01510, JLAILGFM_02966, JLAILGFM_03687, JLAILGFM_01340, JLAILGFM_00326, JLAILGFM_03364, JLAILGFM_02227, JLAILGFM_00032, JLAILGFM_00059, JLAILGFM_02803, JLAILGFM_01828, JLAILGFM_01549, JLAILGFM_02092, JLAILGFM_02971, JLAILGFM_00480, JLAILGFM_01658, JLAILGFM_01728, JLAILGFM_03479, JLAILGFM_03218, JLAILGFM_03808, JLAILGFM_04603, JLAILGFM_04122, JLAILGFM_03914, JLAILGFM_01079, JLAILGFM_01628, JLAILGFM_00119, JLAILGFM_04110, JLAILGFM_02902, JLAILGFM_04305, JLAILGFM_03353, JLAILGFM_04065, JLAILGFM_03450, JLAILGFM_00835, JLAILGFM_03829, JLAILGFM_01989, JLAILGFM_00923, JLAILGFM_00922, JLAILGFM_00921, JLAILGFM_00067, JLAILGFM_02322, JLAILGFM_00684, JLAILGFM_03864, JLAILGFM_01654, JLAILGFM_01655, JLAILGFM_02413, JLAILGFM_02056, JLAILGFM_02278, JLAILGFM_02868, JLAILGFM_01726, JLAILGFM_03448, JLAILGFM_01902, JLAILGFM_02883, JLAILGFM_02465, JLAILGFM_02884, JLAILGFM_02276, JLAILGFM_02000, JLAILGFM_02881, JLAILGFM_04222, JLAILGFM_02882, JLAILGFM_02885, JLAILGFM_02880